One subsystem of Path2Models BMID000000141618, a genome-scale metabolic model of Nocardioides sp. (strain BAA-499 / JS614): 12 reactions and 17 genes.
The model assigns no subsystems; reactions are grouped by the KEGG pathway of their KEGG reaction, so a group may be only a fragment of its pathway. Arrows are two-way because the pipeline did not curate directions.

reaction | equation | compartment | EC | gene rule | PMID
alpha-D-Glucose 1-phosphate 1,6-phosphomutase | alpha-D-glucose 6-phosphate(2-) <=> alpha-D-glucose 1-phosphate(2-) | intracellular | 5.4.2.10, 5.4.2.2, 5.4.2.5, 5.4.2.6, 5.4.2.8 | Noca_4438 or MetaCyc_GH4V_3575_MONOMER or MetaCyc_GH4V_4493_MONOMER | -
UTP:alpha-D-glucose-1-phosphate uridylyltransferase | H(+) + diphosphate(3-) + UDP-D-glucose(2-) <=> H(+) + UTP (3-) + alpha-D-glucose 1-phosphate(2-) | intracellular | 2.7.7.9 | Noca_0790 or MetaCyc_GH4V_806_MONOMER | -
UDP-glucose:alpha-D-galactose-1-phosphate uridylyltransferase | alpha-D-galactose 1-phosphate(2-) + UDP-D-glucose(2-) <=> alpha-D-glucose 1-phosphate(2-) + UDP-alpha-D-galactose | intracellular | 2.7.7.12 | - | -
UDP-glucose 4-epimerase | UDP-D-glucose(2-) <=> UDP-alpha-D-galactose | intracellular | 5.1.3.2 | Noca_0486 or Noca_4161 or MetaCyc_GH4V_4211_MONOMER | -
UDP-D-galactopyranose furanomutase | UDP-alpha-D-galactose <=> UDP-alpha-D-galactofuranose | intracellular | 5.4.99.9 | MetaCyc_GH4V_1425_MONOMER or MetaCyc_GH4V_3127_MONOMER | -
ATP:alpha-D-glucose 6-phosphotransferase | H(+) + alpha-D-glucose 6-phosphate(2-) + ADP <=> ATP + alpha-D-glucose | intracellular | 2.7.1.1, 2.7.1.2 | Noca_3108 or Noca_3109 or Noca_0116 | -
alpha-D-Glucose 6-phosphate phosphohydrolase | H2O + alpha-D-glucose 6-phosphate(2-) <=> phosphate + alpha-D-glucose | intracellular | 3.1.3.9 | Noca_0116 or Noca_3108 or Noca_3109 | -
Stachyose fructohydrolase | stachyose + H2O <=> beta-D-fructofuranose + manninotriose | intracellular | 3.2.1.26 | Noca_0056 | -
sucrose glucohydrolase | sucrose + H2O <=> beta-D-fructofuranose + D-glucopyranose | intracellular | 3.2.1.10, 3.2.1.20, 3.2.1.26, 3.2.1.48 | Noca_0775 | -
Raffinose fructohydrolase | H2O + raffinose <=> melibiose + beta-D-fructofuranose | intracellular | 3.2.1.26 | Noca_0056 | -
ATP:D-galactose 1-phosphotransferase | H(+) + alpha-D-galactose 1-phosphate(2-) + ADP <=> ATP + D-galactopyranose | intracellular | 2.7.1.6 | Noca_2607 | -
N-acetyl-D-galactosamine 6-phosphate amidohydrolase | H2O + N-acetyl-D-galactosamine 6-phosphate <=> acetate + D-galactosamine 6-phosphate | intracellular | 3.5.1.25 | MetaCyc_GH4V_4539_MONOMER | -

Genes: Noca_4438, MetaCyc_GH4V_3575_MONOMER, MetaCyc_GH4V_4493_MONOMER, Noca_3108, Noca_3109, Noca_0116, Noca_0790, MetaCyc_GH4V_806_MONOMER, Noca_0056, Noca_0775, Noca_0486, Noca_4161, MetaCyc_GH4V_4211_MONOMER, Noca_2607, MetaCyc_GH4V_4539_MONOMER, MetaCyc_GH4V_1425_MONOMER, MetaCyc_GH4V_3127_MONOMER

Subsystem: Galactose metabolism